Cardiolipin Biosynthesis CL(a-13:0/i-12:0/i-21:0/a-15:0)[rac] (SMP0375753)

Organism: Homo sapiens
Category: Metabolite Pathway / Metabolic

Description:
Cardiolipin (CL) is an important component of the inner mitochondrial membrane where it constitutes about 20% of the total lipid composition. It is essential for the optimal function of numerous enzymes that are involved in mitochondrial energy metabolism (Wikipedia). Cardiolipin biosynthesis occurs mainly in the mitochondria, but there also exists an alternative synthesis route for CDP-diacylglycerol that takes place in the endoplasmic reticulum. This second route may supplement this pathway. All membrane-localized enzymes are coloured dark green in the image. First, dihydroxyacetone phosphate (or glycerone phosphate) from glycolysis is used by the cytosolic enzyme glycerol-3-phosphate dehydrogenase [NAD(+)] to synthesize sn-glycerol 3-phosphate. Second, the mitochondrial outer membrane enzyme glycerol-3-phosphate acyltransferase esterifies an acyl-group to the sn-1 position of sn-glycerol 3-phosphate to form 1-acyl-sn-glycerol 3-phosphate (lysophosphatidic acid or LPA). Third, the enzyme 1-acyl-sn-glycerol-3-phosphate acyltransferase converts LPA into phosphatidic acid (PA or 1,2-diacyl-sn-glycerol 3-phosphate) by esterifying an acyl-group to the sn-2 position of the glycerol backbone. PA is then transferred to the inner mitochondrial membrane to continue cardiolipin synthesis. Fourth, magnesium-dependent phosphatidate cytidylyltransferase catalyzes the conversion of PA into CDP-diacylglycerol. Fifth, CDP-diacylglycerol--glycerol-3-phosphate 3-phosphatidyltransferase synthesizes phosphatidylglycerophosphate (PGP). Sixth, phosphatidylglycerophosphatase and protein-tyrosine phosphatase dephosphorylates PGP to form phosphatidylglycerol (PG). Last, cardiolipin synthase catalyzes the synthesis of cardiolipin by transferring a phosphatidyl group from a second CDP-diacylglycerol to PG. It requires a divalent metal cation cofactor.

Reactions among these elements:
1. Dihydroxyacetone phosphate + NADH => Glycerol 3-phosphate + NAD; catalysed by Glycerol-3-phosphate dehydrogenase [NAD(+)], cytoplasmic (GPD1)
2. Anteisotridecanoyl-CoA + Glycerol 3-phosphate => Coenzyme A + LysoPA(a-13:0/0:0); catalysed by Glycerol-3-phosphate acyltransferase (GPAM)
3. LysoPA(a-13:0/0:0) + Isododecanoyl-CoA => PA(a-13:0/i-12:0) + Coenzyme A; catalysed by 1-Acyl-sn-glycerol-3-phosphate acyltransferase epsilon (AGPAT5)
4. Cytidine triphosphate + PA(a-13:0/i-12:0) => Pyrophosphate + CDP-DG(a-13:0/i-12:0); catalysed by Phosphatidate cytidylyltransferase 2 (CDS2)
5. CDP-DG(a-13:0/i-12:0) + Glycerol 3-phosphate => PGP(a-13:0/i-12:0) + Cytidine monophosphate; catalysed by CDP-diacylglycerol--glycerol-3-phosphate 3-phosphatidyltransferase, mitochondrial (PGS1)

Proteins:
Glycerol-3-phosphate dehydrogenase [NAD(+)], cytoplasmic (GPD1, P21695); 1-Acyl-sn-glycerol-3-phosphate acyltransferase epsilon (AGPAT5, Q9NUQ2); Phosphatidate cytidylyltransferase 2 (CDS2, O95674); CDP-diacylglycerol--glycerol-3-phosphate 3-phosphatidyltransferase, mitochondrial (PGS1, Q32NB8); Phosphatidylglycerophosphatase and protein-tyrosine phosphatase 1 (PTPMT1, Q8WUK0); Cardiolipin synthase (CRLS1, Q9UJA2); Glycerol-3-phosphate acyltransferase

Genes in the diagram:
GPAM

Metabolites:
Anteisotridecanoyl-CoA; CDP-DG(a-13:0/i-12:0); CDP-DG(i-21:0/a-15:0); Coenzyme A; Cytidine monophosphate; Cytidine triphosphate; Dihydroxyacetone phosphate; Glycerol 3-phosphate; Hydrogen Ion; Isododecanoyl-CoA; LysoPA(a-13:0/0:0); NAD; NADH; PA(a-13:0/i-12:0); PG(16:0/16:0); PGP(a-13:0/i-12:0); Phosphate; Pyrophosphate; Water

References:
PMID 16678169, PMID 21173190, PMID 22409430, PMID 18238778, PMID 16460752, PMID 24549054, PMID 7772607, PMID 14702039, PMID 17974005